Valine, leucine and isoleucine degradation in an organism or community that the file does not name
Subsystem of lane121s003977_shovill (franciscozorrilla/soil_auxo), a genome-scale metabolic model of an organism or community that the file does not name. It holds 3 reactions and 5 genes.
The model file names no subsystems; reactions are grouped by the subsystem or pathway that their identifiers have in BiGG, VMH, KEGG or MetaCyc, so a group may be only a fragment of its pathway.

1. 2-oxoisovalerate dehydrogenase (acylating; 4-methyl-2-oxopentaoate) (OIVD1r), EC 1.2.1.25
   4-Methyl-2-oxopentanoate + CoA + NAD+ <=> CO2 + Isovaleryl-CoA + NADH  (cytosol)
   Genes: contig00021_31 or (contig00008_152 and contig00008_153 and contig00008_154 and contig00008_155)

2. 2-oxoisovalerate dehydrogenase (acylating; 3-methyl-2-oxobutanoate) (OIVD2), EC 1.2.1.25
   3-Methyl-2-oxobutanoate + CoA + NAD+ => CO2 + Isobutyryl-CoA + NADH  (cytosol)
   Genes: contig00021_31 or (contig00008_152 and contig00008_153 and contig00008_154 and contig00008_155)

3. 2-oxoisovalerate dehydrogenase (acylating; 3-methyl-2-oxopentanoate) (OIVD3), EC 1.2.1.25
   (S)-3-Methyl-2-oxopentanoate + CoA + NAD+ => 2-Methylbutanoyl-CoA + CO2 + NADH  (cytosol)
   Genes: contig00021_31 or (contig00008_152 and contig00008_153 and contig00008_154 and contig00008_155)